AGORA 1.03 Bacillus atrophaeus ATCC 49822-1: Histidine metabolism
Organism: Bacillus atrophaeus ATCC 49822-1
16 reactions and 22 genes.

reaction | equation | compartment | EC | gene rule | PMID
ATPPRT: ATP phosphoribosyltransferase | ATP + 5-Phospho-alpha-D-ribose 1-diphosphate -> Diphosphate + 1-(5-Phosphoribosyl)-ATP | cytosol | 2.4.2.17 | 743710.3.peg.625 or 743710.3.peg.629 or 743710.3.peg.630 | -
PRATPP: phosphoribosyl-ATP pyrophosphatase | H2O + 1-(5-Phosphoribosyl)-ATP -> H+ + Diphosphate + 1-(5-Phosphoribosyl)-AMP | cytosol | 3.6.1.31 | g.3133.peg.3521 and g.3133.peg.3521 | -
PRAMPC: phosphoribosyl-AMP cyclohydrolase | H2O + 1-(5-Phosphoribosyl)-AMP -> 1-(5-Phosphoribosyl)-5-[(5-phosphoribosylamino)methylideneamino]imidazole-4-carboxamide | cytosol | 3.5.4.19 | g.3133.peg.3521 and g.3133.peg.3521 | -
PRMICI: 1-(5-phosphoribosyl)-5-[(5-phosphoribosylamino)methylideneamino)imidazole-4-carboxamide isomerase | 1-(5-Phosphoribosyl)-5-[(5-phosphoribosylamino)methylideneamino]imidazole-4-carboxamide <-> 5-[(5-phospho-1-deoxyribulos-1-ylamino)methylideneamino]-1-(5-phosphoribosyl)imidazole-4-carboxamide | cytosol | 5.3.1.16 | g.3133.peg.3728 | -
IG3PS: Imidazole-glycerol-3-phosphate synthase | L-glutamine + 5-[(5-phospho-1-deoxyribulos-1-ylamino)methylideneamino]-1-(5-phosphoribosyl)imidazole-4-carboxamide -> 5-Amino-1-(5-Phospho-D-ribosyl)imidazole-4-carboxamide + D-erythro-1-(Imidazol-4-yl)glycerol 3-phosphate + L-glutamate(1-) + H+ | cytosol | 2.4.2.-, 4.1.3.-, 4.3.2. | 743710.3.peg.626 | -
IGPDH: imidazoleglycerol-phosphate dehydratase | D-erythro-1-(Imidazol-4-yl)glycerol 3-phosphate -> H2O + 3-(Imidazol-4-yl)-2-oxopropyl phosphate | cytosol | 4.2.1.19 | 743710.3.peg.627 | -
HSTPTr: Histidinol-phosphate aminotransferase (EC 2.6.1.9) | 2-Oxoglutarate + L-Histidinol phosphate <-> L-glutamate(1-) + 3-(Imidazol-4-yl)-2-oxopropyl phosphate | cytosol | 2.6.1.9 | 743710.3.peg.1975 | -
HISTP: histidinol-phosphatase | H2O + L-Histidinol phosphate -> L-Histidinol + phosphate | cytosol | 3.1.3.15 | 743710.3.peg.3819 | -
HISTD: histidinol dehydrogenase | H2O + L-Histidinol + 2 NAD+ -> 3 H+ + L-histidine + 2 NADH | cytosol | 1.1.1.23 | 743710.3.peg.623 or 743710.3.peg.628 | -
HISD: Histidase | L-histidine -> Ammonium + Urocanate | cytosol | - | g.3133.peg.80 | -
URCN: Urocanase | H2O + Urocanate -> 4-Imidazolone-5-propanoate | cytosol | 4.2.1.49 | g.3133.peg.101 | -
IZPN: Imidazolonepropionase | 4-Imidazolone-5-propanoate + H2O -> N-Formimidoyl-L-glutamate + H+ | cytosol | 3.5.2, 3.5.2.7 | g.3133.peg.434 or g.3133.peg.11 | -
FGLU: formimidoylglutamase | N-Formimidoyl-L-glutamate + H2O + H+ -> Formamide + L-glutamate(1-) | cytosol | 3.5.3.8 | g.3133.peg.345 or g.3133.peg.2942 | -
HISTDOX: L-histidinol:NAD+ oxidoreductase | L-Histidinol + NAD+ <-> H+ + L-Histidinal + NADH | cytosol | - | g.3133.peg.3261 or g.3133.peg.3261 | -
HISTLOX: L-histidinal:NAD+ oxidoreductase | H2O + L-Histidinal + NAD+ -> 2 H+ + L-histidine + NADH | cytosol | - | g.3133.peg.3261 or g.3133.peg.3261 | -
IMACTD: Imidazole Acetaldeyde Dehydrogenase | H2O + imidazole-4-acetaldehyde + NAD+ -> 2 H+ + imidazol-4-ylacetate + NADH | cytosol | 1.2.1.3 | g.3133.peg.2259 or g.3133.peg.1006 or g.3133.peg.655 or g.3133.peg.4301 | -